L-arabinose degradation II in an organism or community that the file does not name
Subsystem of miBC2022_Adlercreutzia_murintestinalis_DSM112345-draft (thh32/MiMiC2), a genome-scale metabolic model of an organism or community that the file does not name. It holds 27 reactions and 3 genes.

1. Glycerol:NAD+ oxidoreductase (rxn00763_c0), EC 1.1.1.21, 1.1.1.139
   NAD + Glycerol ⇌ H+ + NADH + D-Glyceraldehyde  (cytosol)
   Genes: NODE_10_length_88145_cov_15.528648_11182_11967
   KEGG R01036; MetaNetX MNXR95709

2. Glycerol:NADP+ oxidoreductase (rxn00765_c0), EC 1.1.1.21, 1.1.1.139
   NADP + Glycerol ⇌ H+ + NADPH + D-Glyceraldehyde  (cytosol)
   Genes: NODE_10_length_88145_cov_15.528648_11182_11967
   KEGG R01041; MetaNetX MNXR95711

3. Xylitol:NADP+ oxidoreductase (rxn01043_c0), EC 1.1.1.307
   NADP + Xylitol ⇌ H+ + NADPH + Xylose  (cytosol)
   Genes: NODE_10_length_88145_cov_15.528648_11182_11967
   KEGG R01431; MetaNetX MNXR105261

4. L-Arabitol:NAD+ 1-oxidoreductase (rxn01290_c0), EC 1.1.1.21, 1.1.1.139
   NAD + L-Lyxitol ⇌ H+ + NADH + L-Arabinose  (cytosol)
   Genes: NODE_10_length_88145_cov_15.528648_11182_11967
   KEGG R01758; MetaNetX MNXR107157

5. L-Arabitol:NADP+ 1-oxidoreductase (rxn01291_c0), EC 1.1.1.21, 1.1.1.139
   NADP + L-Lyxitol ⇌ H+ + NADPH + L-Arabinose  (cytosol)
   Genes: NODE_10_length_88145_cov_15.528648_11182_11967
   KEGG R01759; MetaNetX MNXR107158

6. D-Glucitol:NADP+ 1-oxidoreductase (rxn01310_c0), EC 1.1.1.21, 1.1.1.139
   NADP + Sorbitol ⇌ H+ + NADPH + D-Glucose  (cytosol)
   Genes: NODE_10_length_88145_cov_15.528648_11182_11967

7. Xylitol:NADP+ 4-oxidoreductase (L-xylulose-forming) (rxn01392_c0), EC 1.1.1.10
   NADP + Xylitol ⇌ H+ + NADPH + L-Lyxulose  (cytosol)
   Genes: NODE_1_length_149582_cov_16.118143_55079_55813
   MetaNetX MNXR105265

8. Propane-1,2-diol:NAD+ 1-oxidoreductase (rxn01879_c0), EC 1.1.1.21, 1.1.1.139
   NADP + 1,2-Propanediol ⇌ H+ + NADPH + Lactaldehyde  (cytosol)
   Genes: NODE_10_length_88145_cov_15.528648_11182_11967
   KEGG R02259, R02577; MetaNetX MNXR107414

9. Lactaldehyde:NAD+ 1-oxidoreductase (rxn01835_c0), EC 1.1.1.21, 1.1.1.139
   NAD + Lactaldehyde ⇌ H+ + NADH + 2-Oxopropanal  (cytosol)
   Genes: NODE_10_length_88145_cov_15.528648_11182_11967
   KEGG R02531, R10715; MetaNetX MNXR95715

10. (R)-Lactaldehyde:NAD+ oxidoreductase (rxn01831_c0), EC 1.1.1.78
   NAD + D-Lactaldehyde ⇌ H+ + NADH + 2-Oxopropanal  (cytosol)
   Genes: NODE_10_length_88145_cov_15.528648_11185_12018
   KEGG R02527; MetaNetX MNXR101008

11. Lactaldehyde:NAD+ 1-oxidoreductase (rxn15341_c0), EC 1.1.1.21, 1.1.1.139
   NAD + L-Lactaldehyde ⇌ H+ + NADH + 2-Oxopropanal  (cytosol)
   Genes: NODE_10_length_88145_cov_15.528648_11182_11967

12. Alditol:NAD+ 1-oxidoreductase (rxn06252_c0), EC 1.1.1.21, 1.1.1.139
   NAD + Alditol ⇌ H+ + NADH + Aldose  (cytosol)
   Genes: NODE_10_length_88145_cov_15.528648_11182_11967
   KEGG R02819; MetaNetX MNXR107749

13. Alditol:NADP+ 1-oxidoreductase (rxn06253_c0), EC 1.1.1.21, 1.1.1.139
   NADP + Alditol ⇌ H+ + NADPH + Aldose  (cytosol)
   Genes: NODE_10_length_88145_cov_15.528648_11182_11967
   KEGG R02820; MetaNetX MNXR107750

14. galactitol:NAD+ 1-oxidoreductase (rxn11551_c0), EC 1.1.1.21, 1.1.1.139
   H+ + NADH + Galactose ⇌ NAD + Dulcose  (cytosol)
   Genes: NODE_10_length_88145_cov_15.528648_11182_11967
   KEGG R01093; MetaNetX MNXR106821

15. galactitol:NADP+ 1-oxidoreductase (rxn11552_c0), EC 1.1.1.21, 1.1.1.139
   H+ + NADPH + Galactose ⇌ NADP + Dulcose  (cytosol)
   Genes: NODE_10_length_88145_cov_15.528648_11182_11967
   KEGG R01095; MetaNetX MNXR100003

16. galactitol:NAD+ 1-oxidoreductase (rxn15122_c0), EC 1.1.1.21, 1.1.1.139
   H+ + NADH + beta D-Galactose ⇌ NAD + Dulcose  (cytosol)
   Genes: NODE_10_length_88145_cov_15.528648_11182_11967

17. galactitol:NAD+ 1-oxidoreductase (rxn15123_c0), EC 1.1.1.21, 1.1.1.139
   H+ + NADH + alpha-D-Galactose ⇌ NAD + Dulcose  (cytosol)
   Genes: NODE_10_length_88145_cov_15.528648_11182_11967

18. galactitol:NADP+ 1-oxidoreductase (rxn15126_c0), EC 1.1.1.21, 1.1.1.139
   H+ + NADPH + beta D-Galactose ⇌ NADP + Dulcose  (cytosol)
   Genes: NODE_10_length_88145_cov_15.528648_11182_11967

19. galactitol:NADP+ 1-oxidoreductase (rxn15127_c0), EC 1.1.1.21, 1.1.1.139
   H+ + NADPH + alpha-D-Galactose ⇌ NADP + Dulcose  (cytosol)
   Genes: NODE_10_length_88145_cov_15.528648_11182_11967

20. xylitol:NADP+ oxidoreductase (rxn15189_c0), EC 1.1.1.307
   NADP + Xylitol ⇌ H+ + NADPH + alpha-D-Xylose  (cytosol)
   Genes: NODE_10_length_88145_cov_15.528648_11182_11967

21. xylitol:NADP+ oxidoreductase (rxn15190_c0), EC 1.1.1.307
   NADP + Xylitol ⇌ H+ + NADPH + beta-D-Xylose  (cytosol)
   Genes: NODE_10_length_88145_cov_15.528648_11182_11967

22. L-Arabitol:NAD+ 1-oxidoreductase (rxn15238_c0), EC 1.1.1.21, 1.1.1.139
   NAD + L-Lyxitol ⇌ H+ + NADH + beta-L-Arabinose  (cytosol)
   Genes: NODE_10_length_88145_cov_15.528648_11182_11967

23. L-Arabitol:NADP+ 1-oxidoreductase (rxn15240_c0), EC 1.1.1.21, 1.1.1.139
   NADP + L-Lyxitol ⇌ H+ + NADPH + beta-L-Arabinose  (cytosol)
   Genes: NODE_10_length_88145_cov_15.528648_11182_11967

24. L-Arabitol:NAD+ 1-oxidoreductase (rxn15239_c0), EC 1.1.1.21, 1.1.1.139
   NAD + L-Lyxitol ⇌ H+ + NADH + alpha-L-Arabinose  (cytosol)
   Genes: NODE_10_length_88145_cov_15.528648_11182_11967

25. L-Arabitol:NADP+ 1-oxidoreductase (rxn15241_c0), EC 1.1.1.21, 1.1.1.139
   NADP + L-Lyxitol ⇌ H+ + NADPH + alpha-L-Arabinose  (cytosol)
   Genes: NODE_10_length_88145_cov_15.528648_11182_11967

26. Propane-1,2-diol:NAD+ 1-oxidoreductase (rxn15345_c0), EC 1.1.1.21, 1.1.1.139
   NADP + (2S)-propane-1,2-diol ⇌ H+ + NADPH + L-Lactaldehyde  (cytosol)
   Genes: NODE_10_length_88145_cov_15.528648_11182_11967

27. Propane-1,2-diol:NAD+ 1-oxidoreductase (rxn15346_c0), EC 1.1.1.21, 1.1.1.139
   NADP + (R)-1,2-Propanediol ⇌ H+ + NADPH + D-Lactaldehyde  (cytosol)
   Genes: NODE_10_length_88145_cov_15.528648_11182_11967